# Degradation of aromatic compounds - Bacillus thuringiensis HD-789
KEGG pathway btn01220
Organism: Bacillus thuringiensis HD-789 (Prokaryotes > Bacteria > Bacilli > Bacillus)
The steps and any description are KEGG's general ones. This genome's genes are matched to them by orthology.
Class: Pathway map

Microorganisms are known to be capable of degrading diverse chemical substances including man-made chemicals in the environment that are mostly aromatic compounds. This diagram illustrates combination patterns of reaction modules for biodegradation of aromatic compounds, consisting of three main types of ring dihydroxylation modules, followed by meta- or ortho-cleavage modules, together with an optional preprocessing module for converting methyl group to carboxyl group on the aromatic ring.

Reactions
- Catechol => 2-Hydroxymuconate semialdehyde. Catechol + Oxygen <=> 2-Hydroxymuconate semialdehyde (R00816, EC 1.13.11.2). Catalysed by catechol 2,3-dioxygenase: BTF1_15410, BTF1_20405.
- 2-Hydroxymuconate <=> gamma-Oxalocrotonate (R03966, EC 5.3.2.6). Catalysed by 4-oxalocrotonate tautomerase: BTF1_25375.
- Acetaldehyde => Acetyl-CoA. Acetaldehyde + CoA + NAD+ <=> Acetyl-CoA + NADH + H+ (R00228, EC 1.2.1.10). Catalysed by acetaldehyde dehydrogenase / alcohol dehydrogenase: BTF1_20460.
- 4-Methylcatechol => 2-Hydroxy-5-methyl-cis,cis-muconic semialdehyde. 4-Methylcatechol + Oxygen <=> 2-Hydroxy-5-methyl-cis,cis-muconic semialdehyde (R05295, EC 1.13.11.2). Catalysed by catechol 2,3-dioxygenase: BTF1_15410, BTF1_20405.
- 2-Hydroxy-5-methyl-cis,cis-muconate <=> 2-Oxo-5-methyl-cis-muconate (R05389, EC 5.3.2.6). Catalysed by 4-oxalocrotonate tautomerase: BTF1_25375.
- 2-Carboxy-2,5-dihydro-5-oxofuran-2-acetate => 2-Oxo-2,3-dihydrofuran-5-acetate. 2-Carboxy-2,5-dihydro-5-oxofuran-2-acetate <=> 2-Oxo-2,3-dihydrofuran-5-acetate + CO2 (R03470, EC 4.1.1.44). Catalysed by 4-carboxymuconolactone decarboxylase: BTF1_07060.
- 2,3-Dihydroxytoluene => 2-Hydroxy-6-keto-2,4-heptadienoate. 2,3-Dihydroxytoluene + Oxygen <=> 2-Hydroxy-6-keto-2,4-heptadienoate (R04089, EC 1.13.11.2). Catalysed by catechol 2,3-dioxygenase: BTF1_15410, BTF1_20405.
- 3-Vinylcatechol => 2-Hydroxy-6-oxoocta-2,4,7-trienoate. 3-Vinylcatechol + Oxygen <=> 2-Hydroxy-6-oxoocta-2,4,7-trienoate (R05404, EC 1.13.11.2). Catalysed by catechol 2,3-dioxygenase: BTF1_15410, BTF1_20405.
- 1-Hydroxymethylnaphthalene => 1-Naphthaldehyde. 1-Hydroxymethylnaphthalene + NAD+ <=> 1-Naphthaldehyde + NADH + H+ (R06917, EC 1.1.1.1). Catalysed by S-(hydroxymethyl)glutathione dehydrogenase / alcohol dehydrogenase: BTF1_10520, BTF1_12995; acetaldehyde dehydrogenase / alcohol dehydrogenase: BTF1_20460; alcohol dehydrogenase, propanol-preferring: BTF1_08610.
- (2-Naphthyl)methanol => 2-Naphthaldehyde. (2-Naphthyl)methanol + NAD+ <=> 2-Naphthaldehyde + NADH + H+ (R06927, EC 1.1.1.1). Catalysed by S-(hydroxymethyl)glutathione dehydrogenase / alcohol dehydrogenase: BTF1_10520, BTF1_12995; acetaldehyde dehydrogenase / alcohol dehydrogenase: BTF1_20460; alcohol dehydrogenase, propanol-preferring: BTF1_08610.
